One subsystem of Yersinia pestis Pestoides F SEED model (ModelSEED/ProjectNotebooks), a genome-scale metabolic model of Yersinia pestis Pestoides F: 31 reactions and 19 genes.

- H2O + 2',3'-Cyclic UMP => 3'-UMP in the cytosol. 2',3'-Cyclic UMP 3'-nucleotidohydrolase (EC 3.1.4.16), encoded by peg.3509.
- ATP + CMP <=> ADP + CDP in the cytosol. ATP:CMP phosphotransferase (EC 2.7.4.14), encoded by peg.2316.
- ATP + CDP <=> ADP + CTP in the cytosol. ATP:nucleoside-diphosphate phosphatransferase (EC 2.7.4.6), encoded by peg.2248.
- ATP + NH3 + UTP <=> ADP + Phosphate + CTP + 2 H+ in the cytosol. UTP:ammonia ligase(ADP-forming) (EC 6.3.4.2), encoded by peg.2948.
- H2O + CTP + H+ => NH3 + UTP in the cytosol. CTP aminohydrolase (EC 3.5.4.13), encoded by peg.1528.
- ATP + UDP <=> ADP + UTP in the cytosol. ATP:nucleoside-diphosphate phosphatransferase (EC 2.7.4.6), encoded by peg.2248.
- H2O + ATP + L-Glutamine + UTP => ADP + Phosphate + L-Glutamate + CTP + 2 H+ in the cytosol. UTP:ammonia ligase(ADP-forming) (EC 6.3.4.2), encoded by peg.2948.
- ATP + IDP <=> ADP + ITP in the cytosol. ATP:nucleoside-diphosphate phosphatransferase (EC 2.7.4.6), encoded by peg.2248.
- H2O + H+ + 5-Methylcytosine => NH3 + Thymine in the cytosol. 5-Methylcytosine aminohydrolase (EC 3.5.4.1), encoded by peg.269.
- Phosphate + H+ + Thymidine <=> Thymine + deoxyribose-1-phosphate in the cytosol. Thymidine:orthophosphate deoxyribosyltransferase (EC 2.4.2.4), encoded by peg.3145.
- Phosphate + H+ + Deoxyuridine <=> Uracil + deoxyribose-1-phosphate in the cytosol. deoxyuridine:orthophosphate 2-deoxy-D-ribosyltransferase (EC 2.4.2.1), encoded by peg.3143.
- Phosphate + H+ + Uridine <=> Uracil + Ribose 1-phosphate in the cytosol. Uridine:orthophosphate ribosyltransferase (EC 2.4.2.3), encoded by peg.3344.
- Uracil + PRPP => PPi + UMP in the cytosol. UMP:pyrophosphate phosphoribosyltransferase (EC 2.4.2.9), encoded by peg.2201.
- H2O + UMP => Phosphate + H+ + Uridine in the cytosol. Uridine 5'-monophosphate phosphohydrolase (EC 3.1.3.5), encoded by peg.2714 and peg.2715 and peg.2716.
- H2O + dCMP => Phosphate + H+ + Deoxycytidine in the cytosol. 2'-Deoxycytidine 5'-monophosphate phosphohydrolase (EC 3.1.3.5), encoded by peg.2714 and peg.2715 and peg.2716.
- H2O + H+ + Deoxycytidine => NH3 + Deoxyuridine in the cytosol. Deoxycytidine aminohydrolase (EC 3.5.4.5), encoded by peg.1537.
- ATP + Deoxyuridine <=> ADP + dUMP in the cytosol. ATP:deoxyuridine 5'-phosphotransferase (EC 2.7.1.21), encoded by peg.1082.
- 5-10-Methylenetetrahydrofolate + dUMP => dTMP + Dihydrofolate in the cytosol. 5,10-Methylenetetrahydrofolate:dUMP C-methyltransferase (EC 2.1.1.45), encoded by peg.1761.
- ATP + dTMP <=> ADP + dTDP in the cytosol. ATP:dTMP phosphotransferase (EC 2.7.4.9), encoded by peg.1890 or peg.3178.
- ATP + dTDP <=> ADP + TTP in the cytosol. ATP:nucleoside-diphosphate phosphatransferase (EC 2.7.4.6), encoded by peg.2248.
- ATP + Thymidine <=> ADP + dTMP in the cytosol. ATP:thymidine 5'-phosphotransferase (EC 2.7.1.21), encoded by peg.1082.
- H2O + dTMP => Phosphate + H+ + Thymidine in the cytosol. Thymidylate 5'-phosphohydrolase (EC 3.1.3.5), encoded by peg.2714 and peg.2715 and peg.2716.
- ATP + dUDP <=> ADP + dUTP in the cytosol. ATP:nucleoside-diphosphate phosphatransferase (EC 2.7.4.6), encoded by peg.2248.
- H2O + 2',3'-Cyclic CMP => 3'-CMP in the cytosol. 2',3'-Cyclic CMP 3'-nucleotidohydrolase (EC 3.1.4.16), encoded by peg.3509.
- H2O + H+ + Cytosine => NH3 + Uracil in the cytosol. Cytosine aminohydrolase (EC 3.5.4.1), encoded by peg.269.
- NADPH + H+ + trdox <=> NADP + trdrd in the cytosol. TRDR (EC 1.8.1.9), encoded by peg.2334.
- ATP + dCMP <=> ADP + dCDP in the cytosol. ATP:CMP phosphotransferase (EC 2.7.4.14), encoded by peg.2316.
- ATP + dCDP <=> ADP + dCTP in the cytosol. ATP:nucleoside-diphosphate phosphatransferase (EC 2.7.4.6), encoded by peg.2248.
- H2O + H+ + dCTP => NH3 + dUTP in the cytosol. dCTP aminohydrolase (EC 3.5.4.13), encoded by peg.1528.
- H2O + CMP => Phosphate + H+ + Cytidine in the cytosol. Cytidine-5'-monophosphate phosphohydrolase (EC 3.1.3.5), encoded by peg.2714 and peg.2715 and peg.2716.
- H2O + H+ + Cytidine => NH3 + Uridine in the cytosol. Cytidine aminohydrolase (EC 3.5.4.5), encoded by peg.1537.

Genes: peg.2714, peg.2715, peg.2716, peg.1890, peg.3178, peg.3509, peg.2316, peg.2248, peg.269, peg.1761, peg.1537, peg.3145, peg.1528, peg.1082, peg.3344, peg.2334, peg.2948, peg.2201, peg.3143

Subsystem: pyrimidine conversions